Purine catabolism in Staphylococcus aureus subsp aureus 091751
Subsystem of AGORA2 Staphylococcus aureus subsp aureus 091751, a genome-scale metabolic model of Staphylococcus aureus subsp aureus 091751, version 2.01. It holds 10 reactions and 9 genes.

1. 5aizc decarboxylase, EC 4.1.1.21
   5-amino-1-(5-phospho-D-ribosyl)imidazole-4-carboxylate + H+ => 5-amino-1-(5-phospho-D-ribosyl)imidazole + CO2  (cytosol)
   Genes: (S091751_RS13055 and S091751_RS13050) or S091751_RS13055 or S091751_RS13050
   MetaNetX MNXR81638

2. adenosine hydrolase, EC 3.2.2.8
   Adenosine + H2O => Adenine + D-ribose  (cytosol)
   Genes: S091751_RS07725
   MetaNetX MNXR68287

3. Purine-Nucleoside Phosphorylase (Deoxyadenosine), EC 2.4.2.1
   2-deoxyadenosine + phosphate <=> 2-Deoxy-D-ribose 1-phosphate + Adenine  (cytosol)
   Genes: S091751_RS08035 or S091751_RS09280
   Rhea 27745; KEGG R02557; MetaNetX MNXR103344

4. Purine-Nucleoside Phosphorylase (Deoxyguanosine), EC 2.4.2.1, 2.4.2.4
   Deoxyguanosine + phosphate <=> 2-Deoxy-D-ribose 1-phosphate + Guanine  (cytosol)
   Genes: S091751_RS08035 or S091751_RS09280
   Rhea 27741; KEGG R01969; MetaNetX MNXR103346

5. Purine-Nucleoside Phosphorylase (Deoxyinosine), EC 2.4.2.1, 2.4.2.4
   Deoxyinosine + phosphate <=> 2-Deoxy-D-ribose 1-phosphate + Hypoxanthine  (cytosol)
   Genes: S091751_RS09280 or S091751_RS08035
   Rhea 27753; KEGG R02748; MetaNetX MNXR103348

6. Purine-Nucleoside Phosphorylase (Inosine), EC 2.4.2.1, 2.4.2.15
   Inosine + phosphate <=> Hypoxanthine + alpha-D-Ribose 1-phosphate  (cytosol)
   Genes: S091751_RS08035 or S091751_RS09280
   Rhea 27649; KEGG R01863; MetaNetX MNXR103347

7. Purine-Nucleoside Phosphorylase (Guanosine), EC 2.4.2.1, 2.4.2.15
   Guanosine + phosphate <=> Guanine + alpha-D-Ribose 1-phosphate  (cytosol)
   Genes: S091751_RS08035 or S091751_RS09280
   Rhea 13236; KEGG R02147; MetaNetX MNXR103345

8. 5-Nucleotidase (IMP), EC 3.1.3.5, 3.1.3.99
   H2O + IMP => Inosine + phosphate  (cytosol)
   Genes: S091751_RS06465
   Rhea 27721; KEGG R01126; MetaNetX MNXR102030

9. xanthine phosphoribosyltransferase, EC 2.4.2.22, 2.4.2.8
   5-Phospho-alpha-D-ribose 1-diphosphate + Xanthine => Diphosphate + Xanthosine 5-phosphate  (cytosol)
   Genes: 1137129.3.871.peg
   KEGG R02142; MetaNetX MNXR105243

10. Xanthine phosphoribosyltransferase, reversible, EC 2.4.2.22, 2.4.2.8
   Diphosphate + Xanthosine 5-phosphate <=> 5-Phospho-alpha-D-ribose 1-diphosphate + Xanthine  (cytosol)
   Genes: S091751_RS08925 or S091751_RS08785
   MetaNetX MNXR70076